One subsystem of Path2Models BMID000000141323, a genome-scale metabolic model of Streptococcus pasteurianus (strain ATCC 43144 / JCM 5346 / CDC 1723-81): 4 reactions and 4 genes.
The model assigns no subsystems; reactions are grouped by the KEGG pathway of their KEGG reaction, so a group may be only a fragment of its pathway. Arrows are two-way because the pipeline did not curate directions.

1. D-glyceraldehyde-3-phosphate aldose-ketose-isomerase, EC 5.3.1.1
   glycerone phosphate ⇌ D-glyceraldehyde 3-phosphate  (intracellular)
   Genes: SGPB_1406 or MetaCyc_GJYA_1476_MONOMER

2. 1D-myo-Inositol 3-phosphate phosphohydrolase, EC 3.1.3.25
   H2O + 1D-myo-inositol 3-phosphate(2-) ⇌ myo-inositol + phosphate  (intracellular)
   Genes: SGPB_1016

3. 1D-myo-Inositol 4-phosphate phosphohydrolase, EC 3.1.3.25
   H2O + 1D-myo-inositol 4-phosphate(2-) ⇌ myo-inositol + phosphate  (intracellular)
   Genes: SGPB_1016

4. 1D-myo-Inositol 1-phosphate phosphohydrolase, EC 3.1.3.25
   H2O + 1D-myo-inositol 1-phosphate(2-) ⇌ myo-inositol + phosphate  (intracellular)
   Genes: SGPB_1016 or MetaCyc_GJYA_1083_MONOMER

Genes: SGPB_1406, MetaCyc_GJYA_1476_MONOMER, SGPB_1016, MetaCyc_GJYA_1083_MONOMER

Subsystem: Inositol phosphate metabolism